Pathway: Fatty acid metabolism - Porphyrobacter sp. YT40
KEGG pathway pot01212
Organism: Porphyrobacter sp. YT40 (Prokaryotes > Bacteria > Alphaproteobacteria > Porphyrobacter)
The steps and any description are KEGG's general ones. This genome's genes are matched to them by orthology.
Class: Pathway map

Fatty acid biosynthesis, elongation (module M00083, complete in this genome):
1. Acetyl-[acyl-carrier protein] + Malonyl-[acyl-carrier protein] => Acetoacetyl-[acp]. Acetyl-[acyl-carrier protein] + Malonyl-[acyl-carrier protein] <=> Acetoacetyl-[acp] + CO2 + Acyl-carrier protein (R04355, EC 2.3.1.179). Catalysed by 3-oxoacyl-[acyl-carrier-protein] synthase II: fabF (E2E27_13565).
2. Acetoacetyl-[acp] => (3R)-3-Hydroxybutanoyl-[acyl-carrier protein]. (3R)-3-Hydroxybutanoyl-[acyl-carrier protein] + NADP+ <=> Acetoacetyl-[acp] + NADPH + H+ (R04533, EC 1.1.1.100). Catalysed by 3-oxoacyl-[acyl-carrier protein] reductase: E2E27_07575, fabG (E2E27_10260), E2E27_10455, E2E27_15130.
3. (3R)-3-Hydroxybutanoyl-[acyl-carrier protein] => But-2-enoyl-[acyl-carrier protein]. (3R)-3-Hydroxybutanoyl-[acyl-carrier protein] <=> But-2-enoyl-[acyl-carrier protein] + H2O (R04428, EC 4.2.1.59). Catalysed by 3-hydroxyacyl-[acyl-carrier-protein] dehydratase: fabZ (E2E27_13710).
4. But-2-enoyl-[acyl-carrier protein] => Butyryl-[acp]. Butyryl-[acp] + NAD+ <=> But-2-enoyl-[acyl-carrier protein] + NADH + H+ (R04429, EC 1.3.1.9). Catalysed by enoyl-[acyl-carrier protein] reductase I: fabI (E2E27_03500); enoyl-[acyl-carrier protein] reductase II: E2E27_01615. Alternatively: Butyryl-[acp] + NADP+ <=> But-2-enoyl-[acyl-carrier protein] + NADPH + H+ (R04430, EC 1.3.1.10). Catalysed by enoyl-[acyl-carrier protein] reductase I: fabI.
5. Butyryl-[acp] + Malonyl-[acyl-carrier protein] => 3-Oxohexanoyl-[acp]. Butyryl-[acp] + Malonyl-[acyl-carrier protein] <=> 3-Oxohexanoyl-[acp] + CO2 + Acyl-carrier protein (R04952, EC 2.3.1.179). Catalysed by 3-oxoacyl-[acyl-carrier-protein] synthase II: fabF.
6. 3-Oxohexanoyl-[acp] => (3R)-3-Hydroxyhexanoyl-[acyl-carrier protein]. (3R)-3-Hydroxyhexanoyl-[acyl-carrier protein] + NADP+ <=> 3-Oxohexanoyl-[acp] + NADPH + H+ (R04953, EC 1.1.1.100). Catalysed by 3-oxoacyl-[acyl-carrier protein] reductase: E2E27_07575, fabG, E2E27_10455, E2E27_15130.
7. (3R)-3-Hydroxyhexanoyl-[acyl-carrier protein] => trans-Hex-2-enoyl-[acp]. (3R)-3-Hydroxyhexanoyl-[acyl-carrier protein] <=> trans-Hex-2-enoyl-[acp] + H2O (R04954, EC 4.2.1.59). Catalysed by 3-hydroxyacyl-[acyl-carrier-protein] dehydratase: fabZ.
8. trans-Hex-2-enoyl-[acp] => Hexanoyl-[acp]. Hexanoyl-[acp] + NAD+ <=> trans-Hex-2-enoyl-[acp] + NADH + H+ (R04955, EC 1.3.1.9). Catalysed by enoyl-[acyl-carrier protein] reductase I: fabI; enoyl-[acyl-carrier protein] reductase II: E2E27_01615. Alternatively: Hexanoyl-[acp] + NADP+ <=> trans-Hex-2-enoyl-[acp] + NADPH + H+ (R04956, EC 1.3.1.10). Catalysed by enoyl-[acyl-carrier protein] reductase I: fabI.
9. Hexanoyl-[acp] + Malonyl-[acyl-carrier protein] => 3-Oxooctanoyl-[acp]. Hexanoyl-[acp] + Malonyl-[acyl-carrier protein] <=> 3-Oxooctanoyl-[acp] + CO2 + Acyl-carrier protein (R04957, EC 2.3.1.179). Catalysed by 3-oxoacyl-[acyl-carrier-protein] synthase II: fabF.
10. 3-Oxooctanoyl-[acp] => (3R)-3-Hydroxyoctanoyl-[acyl-carrier protein]. (3R)-3-Hydroxyoctanoyl-[acyl-carrier protein] + NADP+ <=> 3-Oxooctanoyl-[acp] + NADPH + H+ (R04536, EC 1.1.1.100). Catalysed by 3-oxoacyl-[acyl-carrier protein] reductase: E2E27_07575, fabG, E2E27_10455, E2E27_15130.
11. (3R)-3-Hydroxyoctanoyl-[acyl-carrier protein] => trans-Oct-2-enoyl-[acp]. (3R)-3-Hydroxyoctanoyl-[acyl-carrier protein] <=> trans-Oct-2-enoyl-[acp] + H2O (R04537, EC 4.2.1.59). Catalysed by 3-hydroxyacyl-[acyl-carrier-protein] dehydratase: fabZ.
12. trans-Oct-2-enoyl-[acp] => Octanoyl-[acp]. Octanoyl-[acp] + NAD+ <=> trans-Oct-2-enoyl-[acp] + NADH + H+ (R04958, EC 1.3.1.9). Catalysed by enoyl-[acyl-carrier protein] reductase I: fabI; enoyl-[acyl-carrier protein] reductase II: E2E27_01615. Alternatively: Octanoyl-[acp] + NADP+ <=> trans-Oct-2-enoyl-[acp] + NADPH + H+ (R04959, EC 1.3.1.10). Catalysed by enoyl-[acyl-carrier protein] reductase I: fabI.
13. Octanoyl-[acp] + Malonyl-[acyl-carrier protein] => 3-Oxodecanoyl-[acp]. Octanoyl-[acp] + Malonyl-[acyl-carrier protein] <=> 3-Oxodecanoyl-[acp] + CO2 + Acyl-carrier protein (R04960, EC 2.3.1.179). Catalysed by 3-oxoacyl-[acyl-carrier-protein] synthase II: fabF.
14. 3-Oxodecanoyl-[acp] => (3R)-3-Hydroxydecanoyl-[acyl-carrier protein]. (3R)-3-Hydroxydecanoyl-[acyl-carrier protein] + NADP+ <=> 3-Oxodecanoyl-[acp] + NADPH (R04534, EC 1.1.1.100). Catalysed by 3-oxoacyl-[acyl-carrier protein] reductase: E2E27_07575, fabG, E2E27_10455, E2E27_15130.
15. (3R)-3-Hydroxydecanoyl-[acyl-carrier protein] => trans-Dec-2-enoyl-[acp]. (3R)-3-Hydroxydecanoyl-[acyl-carrier protein] <=> trans-Dec-2-enoyl-[acp] + H2O (R04535, EC 4.2.1.59). Catalysed by 3-hydroxyacyl-[acyl-carrier-protein] dehydratase: fabZ.
16. trans-Dec-2-enoyl-[acp] => Decanoyl-[acp]. Decanoyl-[acp] + NAD+ <=> trans-Dec-2-enoyl-[acp] + NADH + H+ (R04961, EC 1.3.1.9). Catalysed by enoyl-[acyl-carrier protein] reductase I: fabI; enoyl-[acyl-carrier protein] reductase II: E2E27_01615. Alternatively: Decanoyl-[acp] + NADP+ <=> trans-Dec-2-enoyl-[acp] + NADPH + H+ (R04962, EC 1.3.1.10). Catalysed by enoyl-[acyl-carrier protein] reductase I: fabI.
17. Decanoyl-[acp] + Malonyl-[acyl-carrier protein] => 3-Oxododecanoyl-[acp]. Decanoyl-[acp] + Malonyl-[acyl-carrier protein] <=> 3-Oxododecanoyl-[acp] + CO2 + Acyl-carrier protein (R04963, EC 2.3.1.179). Catalysed by 3-oxoacyl-[acyl-carrier-protein] synthase II: fabF.
18. 3-Oxododecanoyl-[acp] => (3R)-3-Hydroxydodecanoyl-[acyl-carrier protein]. (3R)-3-Hydroxydodecanoyl-[acyl-carrier protein] + NADP+ <=> 3-Oxododecanoyl-[acp] + NADPH + H+ (R04964, EC 1.1.1.100). Catalysed by 3-oxoacyl-[acyl-carrier protein] reductase: E2E27_07575, fabG, E2E27_10455, E2E27_15130.
19. (3R)-3-Hydroxydodecanoyl-[acyl-carrier protein] => trans-Dodec-2-enoyl-[acp]. (3R)-3-Hydroxydodecanoyl-[acyl-carrier protein] <=> trans-Dodec-2-enoyl-[acp] + H2O (R04965, EC 4.2.1.59). Catalysed by 3-hydroxyacyl-[acyl-carrier-protein] dehydratase: fabZ.
20. trans-Dodec-2-enoyl-[acp] => Dodecanoyl-[acyl-carrier protein]. Dodecanoyl-[acyl-carrier protein] + NAD+ <=> trans-Dodec-2-enoyl-[acp] + NADH + H+ (R04724, EC 1.3.1.9). Catalysed by enoyl-[acyl-carrier protein] reductase I: fabI; enoyl-[acyl-carrier protein] reductase II: E2E27_01615. Alternatively: Dodecanoyl-[acyl-carrier protein] + NADP+ <=> trans-Dodec-2-enoyl-[acp] + NADPH + H+ (R04725, EC 1.3.1.10). Catalysed by enoyl-[acyl-carrier protein] reductase I: fabI.
21. Dodecanoyl-[acyl-carrier protein] + Malonyl-[acyl-carrier protein] => 3-Oxotetradecanoyl-[acp]. Dodecanoyl-[acyl-carrier protein] + Malonyl-[acyl-carrier protein] <=> 3-Oxotetradecanoyl-[acp] + CO2 + Acyl-carrier protein (R04726, EC 2.3.1.179). Catalysed by 3-oxoacyl-[acyl-carrier-protein] synthase II: fabF.
22. 3-Oxotetradecanoyl-[acp] => (3R)-3-Hydroxytetradecanoyl-[acyl-carrier protein]. (3R)-3-Hydroxytetradecanoyl-[acyl-carrier protein] + NADP+ <=> 3-Oxotetradecanoyl-[acp] + NADPH + H+ (R04566, EC 1.1.1.100). Catalysed by 3-oxoacyl-[acyl-carrier protein] reductase: E2E27_07575, fabG, E2E27_10455, E2E27_15130.
23. (3R)-3-Hydroxytetradecanoyl-[acyl-carrier protein] => trans-Tetradec-2-enoyl-[acp]. (3R)-3-Hydroxytetradecanoyl-[acyl-carrier protein] <=> trans-Tetradec-2-enoyl-[acp] + H2O (R04568, EC 4.2.1.59). Catalysed by 3-hydroxyacyl-[acyl-carrier-protein] dehydratase: fabZ.
24. trans-Tetradec-2-enoyl-[acp] => Tetradecanoyl-[acp]. Tetradecanoyl-[acp] + NAD+ <=> trans-Tetradec-2-enoyl-[acp] + NADH + H+ (R04966, EC 1.3.1.9). Catalysed by enoyl-[acyl-carrier protein] reductase I: fabI; enoyl-[acyl-carrier protein] reductase II: E2E27_01615. Alternatively: Tetradecanoyl-[acp] + NADP+ <=> trans-Tetradec-2-enoyl-[acp] + NADPH + H+ (R04967, EC 1.3.1.10). Catalysed by enoyl-[acyl-carrier protein] reductase I: fabI.
25. Tetradecanoyl-[acp] + Malonyl-[acyl-carrier protein] => 3-Oxohexadecanoyl-[acp]. Tetradecanoyl-[acp] + Malonyl-[acyl-carrier protein] <=> 3-Oxohexadecanoyl-[acp] + CO2 + Acyl-carrier protein (R04968, EC 2.3.1.179). Catalysed by 3-oxoacyl-[acyl-carrier-protein] synthase II: fabF.
26. 3-Oxohexadecanoyl-[acp] => (3R)-3-Hydroxypalmitoyl-[acyl-carrier protein]. (3R)-3-Hydroxypalmitoyl-[acyl-carrier protein] + NADP+ <=> 3-Oxohexadecanoyl-[acp] + NADPH + H+ (R04543, EC 1.1.1.100). Catalysed by 3-oxoacyl-[acyl-carrier protein] reductase: E2E27_07575, fabG, E2E27_10455, E2E27_15130.
27. (3R)-3-Hydroxypalmitoyl-[acyl-carrier protein] => trans-Hexadec-2-enoyl-[acp]. (3R)-3-Hydroxypalmitoyl-[acyl-carrier protein] <=> trans-Hexadec-2-enoyl-[acp] + H2O (R04544, EC 4.2.1.59). Catalysed by 3-hydroxyacyl-[acyl-carrier-protein] dehydratase: fabZ.
28. trans-Hexadec-2-enoyl-[acp] => Hexadecanoyl-[acp]. Hexadecanoyl-[acp] + NAD+ <=> trans-Hexadec-2-enoyl-[acp] + NADH + H+ (R04969, EC 1.3.1.9). Catalysed by enoyl-[acyl-carrier protein] reductase I: fabI; enoyl-[acyl-carrier protein] reductase II: E2E27_01615. Alternatively: Hexadecanoyl-[acp] + NADP+ <=> trans-Hexadec-2-enoyl-[acp] + NADPH + H+ (R04970, EC 1.3.1.10). Catalysed by enoyl-[acyl-carrier protein] reductase I: fabI.

Fatty acid biosynthesis, initiation (module M00082, complete in this genome):
1. Acetyl-CoA => Malonyl-CoA. ATP + Acetyl-CoA + HCO3- <=> ADP + Orthophosphate + Malonyl-CoA (R00742, EC 6.4.1.2). Catalysed by acetyl-CoA carboxylase, biotin carboxylase subunit: accC (E2E27_14030); acetyl-CoA carboxylase carboxyl transferase subunit alpha: E2E27_13115, E2E27_15405; acetyl-CoA carboxylase carboxyl transferase subunit beta: E2E27_09965; acetyl-CoA carboxylase biotin carboxyl carrier protein: accB (E2E27_14025).
2. Malonyl-CoA => Malonyl-[acyl-carrier protein]. Malonyl-CoA + Acyl-carrier protein <=> CoA + Malonyl-[acyl-carrier protein] (R01626, EC 2.3.1.39). Catalysed by [acyl-carrier-protein] S-malonyltransferase: fabD (E2E27_10250).
3. From the substrate of step 1: Acetyl-CoA => Acetyl-[acyl-carrier protein]. Reaction R01624. No gene is listed for this step.
4. Acetyl-[acyl-carrier protein] + Malonyl-[acyl-carrier protein] => Acetoacetyl-[acp]. Reaction R04355 (fabF), as in step 1 of module M00083.
Alternative to steps 3-4: Acetyl-CoA + Malonyl-[acyl-carrier protein] => Acetoacetyl-[acp]. Acetyl-CoA + Malonyl-[acyl-carrier protein] <=> Acetoacetyl-[acp] + CoA + CO2 (R10707, EC 2.3.1.180). Catalysed by 3-oxoacyl-[acyl-carrier-protein] synthase III: E2E27_06530, E2E27_08980.

beta-Oxidation (module M00087, partly present):
1. Palmitoyl-CoA => trans-Hexadec-2-enoyl-CoA. Palmitoyl-CoA + FAD <=> trans-Hexadec-2-enoyl-CoA + FADH2 (R01279, EC 1.3.8.7, 1.3.8.8). Catalysed by acyl-CoA dehydrogenase: E2E27_00485, E2E27_07570, E2E27_11115, E2E27_16650; long-chain-acyl-CoA dehydrogenase: E2E27_01155.
2. trans-Hexadec-2-enoyl-CoA <=> (S)-3-Hydroxyhexadecanoyl-CoA. (S)-3-Hydroxyhexadecanoyl-CoA <=> trans-Hexadec-2-enoyl-CoA + H2O (R04738, EC 4.2.1.17). Catalysed by enoyl-CoA hydratase: E2E27_01480.
3. (S)-3-Hydroxyhexadecanoyl-CoA <=> 3-Oxopalmitoyl-CoA. Reaction R04737. No gene is listed for this step.
4. 3-Oxopalmitoyl-CoA <=> Tetradecanoyl-CoA + Acetyl-CoA. Tetradecanoyl-CoA + Acetyl-CoA <=> CoA + 3-Oxopalmitoyl-CoA (R03991, EC 2.3.1.16). Catalysed by acetyl-CoA acyltransferase: E2E27_10290, E2E27_15890.
5. Tetradecanoyl-CoA => trans-Tetradec-2-enoyl-CoA. Tetradecanoyl-CoA + FAD <=> trans-Tetradec-2-enoyl-CoA + FADH2 (R03990, EC 1.3.8.7, 1.3.8.8). Catalysed by acyl-CoA dehydrogenase: E2E27_00485, E2E27_07570, E2E27_11115, E2E27_16650; long-chain-acyl-CoA dehydrogenase: E2E27_01155.
6. trans-Tetradec-2-enoyl-CoA <=> (S)-3-Hydroxytetradecanoyl-CoA. (S)-3-Hydroxytetradecanoyl-CoA <=> trans-Tetradec-2-enoyl-CoA + H2O (R04740, EC 4.2.1.17). Catalysed by enoyl-CoA hydratase: E2E27_01480.
7. (S)-3-Hydroxytetradecanoyl-CoA <=> 3-Oxotetradecanoyl-CoA. Reaction R04739. No gene is listed for this step.
8. 3-Oxotetradecanoyl-CoA <=> Lauroyl-CoA + Acetyl-CoA. Lauroyl-CoA + Acetyl-CoA <=> CoA + 3-Oxotetradecanoyl-CoA (R03858, EC 2.3.1.16). Catalysed by acetyl-CoA acyltransferase: E2E27_10290, E2E27_15890.
9. Lauroyl-CoA => 2-trans-Dodecenoyl-CoA. Lauroyl-CoA + FAD <=> 2-trans-Dodecenoyl-CoA + FADH2 (R03857, EC 1.3.8.7, 1.3.8.8). Catalysed by acyl-CoA dehydrogenase: E2E27_00485, E2E27_07570, E2E27_11115, E2E27_16650; long-chain-acyl-CoA dehydrogenase: E2E27_01155.
10. 2-trans-Dodecenoyl-CoA <=> (S)-3-Hydroxydodecanoyl-CoA. (S)-3-Hydroxydodecanoyl-CoA <=> 2-trans-Dodecenoyl-CoA + H2O (R04170, EC 4.2.1.17). Catalysed by enoyl-CoA hydratase: E2E27_01480.
11. (S)-3-Hydroxydodecanoyl-CoA <=> 3-Oxododecanoyl-CoA. Reaction R04741. No gene is listed for this step.
12. 3-Oxododecanoyl-CoA <=> Decanoyl-CoA + Acetyl-CoA. Decanoyl-CoA + Acetyl-CoA <=> CoA + 3-Oxododecanoyl-CoA (R04742, EC 2.3.1.16). Catalysed by acetyl-CoA acyltransferase: E2E27_10290, E2E27_15890.
13. Decanoyl-CoA => trans-Dec-2-enoyl-CoA. Decanoyl-CoA + FAD <=> trans-Dec-2-enoyl-CoA + FADH2 (R04754, EC 1.3.8.7, 1.3.8.8). Catalysed by acyl-CoA dehydrogenase: E2E27_00485, E2E27_07570, E2E27_11115, E2E27_16650; long-chain-acyl-CoA dehydrogenase: E2E27_01155.
14. trans-Dec-2-enoyl-CoA <=> (S)-Hydroxydecanoyl-CoA. (S)-Hydroxydecanoyl-CoA <=> trans-Dec-2-enoyl-CoA + H2O (R04744, EC 4.2.1.17). Catalysed by enoyl-CoA hydratase: E2E27_01480.
15. (S)-Hydroxydecanoyl-CoA <=> 3-Oxodecanoyl-CoA. Reaction R04743. No gene is listed for this step.
16. 3-Oxodecanoyl-CoA <=> Octanoyl-CoA + Acetyl-CoA. Octanoyl-CoA + Acetyl-CoA <=> CoA + 3-Oxodecanoyl-CoA (R03778, EC 2.3.1.16). Catalysed by acetyl-CoA acyltransferase: E2E27_10290, E2E27_15890.
17. Octanoyl-CoA => trans-Oct-2-enoyl-CoA. Octanoyl-CoA + FAD <=> trans-Oct-2-enoyl-CoA + FADH2 (R03777, EC 1.3.8.7, 1.3.8.8). Catalysed by acyl-CoA dehydrogenase: E2E27_00485, E2E27_07570, E2E27_11115, E2E27_16650; long-chain-acyl-CoA dehydrogenase: E2E27_01155.
18. trans-Oct-2-enoyl-CoA <=> (S)-3-Hydroxyoctanoyl-CoA. (S)-3-Hydroxyoctanoyl-CoA <=> trans-Oct-2-enoyl-CoA + H2O (R04746, EC 4.2.1.17). Catalysed by enoyl-CoA hydratase: E2E27_01480.
19. (S)-3-Hydroxyoctanoyl-CoA <=> 3-Oxooctanoyl-CoA. Reaction R04745. No gene is listed for this step.
20. 3-Oxooctanoyl-CoA <=> Hexanoyl-CoA + Acetyl-CoA. Hexanoyl-CoA + Acetyl-CoA <=> CoA + 3-Oxooctanoyl-CoA (R04747, EC 2.3.1.16). Catalysed by acetyl-CoA acyltransferase: E2E27_10290, E2E27_15890.
21. Hexanoyl-CoA => trans-Hex-2-enoyl-CoA. Hexanoyl-CoA + FAD <=> trans-Hex-2-enoyl-CoA + FADH2 (R04751, EC 1.3.8.7, 1.3.8.8). Catalysed by acyl-CoA dehydrogenase: E2E27_00485, E2E27_07570, E2E27_11115, E2E27_16650; long-chain-acyl-CoA dehydrogenase: E2E27_01155.
22. trans-Hex-2-enoyl-CoA <=> (S)-Hydroxyhexanoyl-CoA. (S)-Hydroxyhexanoyl-CoA <=> trans-Hex-2-enoyl-CoA + H2O (R04749, EC 4.2.1.17). Catalysed by enoyl-CoA hydratase: E2E27_01480.
23. (S)-Hydroxyhexanoyl-CoA <=> 3-Oxohexanoyl-CoA. Reaction R04748. No gene is listed for this step.
24. 3-Oxohexanoyl-CoA <=> Butanoyl-CoA + Acetyl-CoA. Acetyl-CoA + Butanoyl-CoA <=> CoA + 3-Oxohexanoyl-CoA (R01177, EC 2.3.1.16, 2.3.1.9). Catalysed by acetyl-CoA C-acetyltransferase: E2E27_01140, E2E27_01145, E2E27_01890, E2E27_10290, E2E27_10865, E2E27_15890.
25. Butanoyl-CoA <=> Crotonoyl-CoA. Butanoyl-CoA + FAD <=> FADH2 + Crotonoyl-CoA (R01175, EC 1.3.8.7). Catalysed by acyl-CoA dehydrogenase: E2E27_00485, E2E27_07570, E2E27_11115, E2E27_16650.
26. Crotonoyl-CoA <=> (S)-3-Hydroxybutanoyl-CoA. (S)-3-Hydroxybutanoyl-CoA <=> Crotonoyl-CoA + H2O (R03026, EC 4.2.1.17). Catalysed by enoyl-CoA hydratase: E2E27_01480.
27. (S)-3-Hydroxybutanoyl-CoA <=> Acetoacetyl-CoA. Reaction R01975. No gene is listed for this step.
28. Acetoacetyl-CoA <=> Acetyl-CoA. 2 Acetyl-CoA <=> CoA + Acetoacetyl-CoA (R00238, EC 2.3.1.16, 2.3.1.9). Catalysed by acetyl-CoA C-acetyltransferase: E2E27_01140, E2E27_01145, E2E27_01890, E2E27_10290, E2E27_10865, E2E27_15890.

Further reactions:
Hexadecanoic acid => Palmitoyl-CoA. ATP + Hexadecanoic acid + CoA <=> AMP + Palmitoyl-CoA + Diphosphate (R01280, EC 6.2.1.3). Catalysed by long-chain-fatty-acid---CoA ligase: E2E27_03430, E2E27_03925.
Hexadecanoyl-[acp] => 3-Oxostearoyl-[acp]. Hexadecanoyl-[acp] + Malonyl-[acyl-carrier protein] <=> 3-Oxostearoyl-[acp] + Acyl-carrier protein + CO2 (R07762, EC 2.3.1.179). Catalysed by 3-oxoacyl-[acyl-carrier-protein] synthase II: fabF.
3-Oxostearoyl-[acp] => (3R)-3-Hydroxyoctadecanoyl-[acyl-carrier protein]. 3-Oxostearoyl-[acp] + NADPH + H+ <=> (3R)-3-Hydroxyoctadecanoyl-[acyl-carrier protein] + NADP+ (R07763, EC 1.1.1.100). Catalysed by 3-oxoacyl-[acyl-carrier protein] reductase: E2E27_07575, fabG, E2E27_10455, E2E27_15130.
(3R)-3-Hydroxyoctadecanoyl-[acyl-carrier protein] => (2E)-Octadecenoyl-[acp]. (3R)-3-Hydroxyoctadecanoyl-[acyl-carrier protein] <=> (2E)-Octadecenoyl-[acp] + H2O (R07764, EC 2.3.1.-, 4.2.1.-). Catalysed by 3-hydroxyacyl-[acyl-carrier-protein] dehydratase: fabZ.
(2E)-Octadecenoyl-[acp] => Octadecanoyl-[acyl-carrier protein]. (2E)-Octadecenoyl-[acp] + NADH + H+ <=> Octadecanoyl-[acyl-carrier protein] + NAD+ (R07765, EC 1.3.1.9). Catalysed by enoyl-[acyl-carrier protein] reductase I: fabI; enoyl-[acyl-carrier protein] reductase II: E2E27_01615.

Modules complete in this genome:
beta-Oxidation, acyl-CoA synthesis (M00086)
Fatty acid biosynthesis, initiation (M00082)
Fatty acid biosynthesis, elongation (M00083)
